Limonene and pinene degradation in Shigella boydii serotype 4 (strain Sb227)
Subsystem of Path2Models BMID000000141390, a genome-scale metabolic model of Shigella boydii serotype 4 (strain Sb227). It holds 2 reactions and 1 gene.
The model assigns no subsystems; reactions are grouped by the KEGG pathway of their KEGG reaction, so a group may be only a fragment of its pathway. Arrows are two-way because the pipeline did not curate directions.

1. trans-2-Methyl-5-isopropylhexa-2,5-dienoyl-CoA hydro-lyase, EC 4.2.1.17
   3-Hydroxy-2,6-dimethyl-5-methylene-heptanoyl-CoA <=> trans-2-Methyl-5-isopropylhexa-2,5-dienoyl-CoA + H2O  (intracellular)
   Genes: SBO_2379
   KEGG R06412

2. cis-2-Methyl-5-isopropylhexa-2,5-dienoyl-CoA hydro-lyase, EC 4.2.1.17
   3-Hydroxy-2,6-dimethyl-5-methylene-heptanoyl-CoA <=> cis-2-Methyl-5-isopropylhexa-2,5-dienoyl-CoA + H2O  (intracellular)
   Genes: SBO_2379
   KEGG R06411